One subsystem of Parageobacillus_toebii_MAG_01__testmultiplegenomes_RAST_fbamodel_SEED_model (TheMEMOLab/SalmonMicrobialGenomeAtlas_SMGA), a genome-scale metabolic model of Parageobacillus toebii: 3 reactions and 3 genes.
The model file names no subsystems; reactions are grouped by the subsystem or pathway that their identifiers have in BiGG, VMH, KEGG or MetaCyc, so a group may be only a fragment of its pathway.

reaction | equation | compartment | EC | gene rule | PMID
maltose glucohydrolase | H2O + Maltose → 2 D-Glucose | cytosol_0 | 3.2.1.20 | Parageobacillus_toebii_MAG_01__testmultiplegenomes.RAST.CDS.716 | -
alpha,alpha-Trehalose-6-phosphate phosphoglucohydrolase | H2O + Trehalose 6-phosphate ⇌ D-Glucose + D-glucose-6-phosphate | cytosol_0 | 3.2.1.122, 3.2.1.93 | Parageobacillus_toebii_MAG_01__testmultiplegenomes.RAST.CDS.2265 | -
ATP alpha D glucose 1 phosphate adenylyltransferase | ATP + Glucose-1-phosphate → PPi + ADPglucose | cytosol_0 | 2.7.7.27 | Parageobacillus_toebii_MAG_01__testmultiplegenomes.RAST.CDS.1689 | -

Subsystem: Starch and sucrose metabolism